A KEGG organism pathway
Organism: Faecalibacterium duncaniae JCM 31915 (Prokaryotes > Bacteria > Clostridia > Faecalibacterium)
Genes are placed on KEGG's reference pathway by orthology. The organism may not use every step.

Reaction sequence 1 (genes listed for only part of it)
(1) D-Glucose 1-phosphate => UDP-glucose. UTP + D-Glucose 1-phosphate <=> Diphosphate + UDP-glucose (R00289, EC 2.7.7.9). Catalysed by UTP--glucose-1-phosphate uridylyltransferase: GXM22_09845.
(2) UDP-glucose => Amylose. Reaction R00292. No gene is listed for this step.
(3) From the substrate of step 1: D-Glucose 1-phosphate => ADP-glucose. ATP + D-Glucose 1-phosphate <=> Diphosphate + ADP-glucose (R00948, EC 2.7.7.27). Catalysed by glucose-1-phosphate adenylyltransferase: GXM22_01080, glgD (GXM22_01085).
(4) ADP-glucose => Amylose. ADP-glucose + Amylose <=> ADP + Amylose (R02421, EC 2.4.1.21). Catalysed by starch synthase: GXM22_01090.
(5) Amylose <=> Starch (R02110, EC 2.4.1.18). Catalysed by 1,4-alpha-glucan branching enzyme: glgB (GXM22_01075), glgB (GXM22_04345).

Reaction sequence 2
(1) Starch => D-Glucose 1-phosphate. Starch + Orthophosphate <=> Amylose + D-Glucose 1-phosphate (R02111, EC 2.4.1.1). Catalysed by glycogen phosphorylase: GXM22_03545, GXM22_05405; 4-alpha-glucanotransferase: malQ (GXM22_08300), malQ (GXM22_14170); pullulanase: pulA (GXM22_01025).
(2) D-Glucose 1-phosphate <=> D-Glucose 6-phosphate (R08639, EC 5.4.2.2). Catalysed by phosphoglucomutase: GXM22_04955.

Further reactions
- D-Glucose => D-Glucose 6-phosphate. ATP + D-Glucose <=> ADP + D-Glucose 6-phosphate (R00299, EC 2.7.1.2). Catalysed by glucokinase: GXM22_13910.
- D-Glucose 6-phosphate <=> D-Fructose 6-phosphate (R00771, EC 5.3.1.9). Catalysed by glucose-6-phosphate isomerase: GXM22_03940.
- alpha,alpha-Trehalose => alpha,alpha'-Trehalose 6-phosphate. alpha,alpha-Trehalose + Protein N(pi)-phospho-L-histidine <=> alpha,alpha'-Trehalose 6-phosphate + Protein histidine (R02780, EC 2.7.1.201). Catalysed by sugar PTS system EIIA component: GXM22_01420.
- Cellobiose => D-Glucose. Cellobiose + H2O <=> 2 D-Glucose (R00306, EC 3.2.1.21). Catalysed by beta-glucosidase: GXM22_06785, GXM22_00370.
- Cellobiose => D-Glucose 1-phosphate + D-Glucose. Cellobiose + Orthophosphate <=> D-Glucose 1-phosphate + D-Glucose (R00952, EC 2.4.1.20). Catalysed by cellobiose phosphorylase: GXM22_12640.
- 6-Phospho-beta-D-glucosyl-(1,4)-D-glucose => D-Glucose 6-phosphate + D-Glucose. 6-Phospho-beta-D-glucosyl-(1,4)-D-glucose + H2O <=> D-Glucose + D-Glucose 6-phosphate (R00839, EC 3.2.1.86). Catalysed by 6-phospho-beta-glucosidase: GXM22_11640, ascB (GXM22_02405).
- Cellodextrin => Cellobiose + D-Glucose. Cellodextrin + (n-2) H2O <=> (n-2) D-Glucose + Cellobiose (R02887, EC 3.2.1.21). Catalysed by beta-glucosidase: GXM22_06785, GXM22_00370.
- Starch <=> Dextrin + Maltose (R02112, EC 3.2.1.133). Catalysed by cyclomaltodextrinase / maltogenic alpha-amylase / neopullulanase: GXM22_04350.
- Maltose => D-Glucose. Maltose + H2O <=> 2 D-Glucose (R00028, EC 3.2.1.20). Catalysed by alpha-glucosidase: GXM22_08100, GXM22_05840.
- Maltose => Maltose 6'-phosphate. Protein N(pi)-phospho-L-histidine + Maltose <=> Protein histidine + Maltose 6'-phosphate (R04111, EC 2.7.1.208). Catalysed by sugar PTS system EIIA component: GXM22_01420; maltose/glucose PTS system EIICB component: GXM22_14880.
- Maltose => D-Glucose + Amylose. Amylose + n D-Glucose <=> n Maltose (R05196, EC 2.4.1.25). Catalysed by 4-alpha-glucanotransferase: malQ.
- Cyclomaltodextrin => Maltodextrin. Cyclomaltodextrin + H2O <=> Maltodextrin (R03122, EC 3.2.1.54). Catalysed by cyclomaltodextrinase / maltogenic alpha-amylase / neopullulanase: GXM22_04350.
- Maltodextrin => Maltose. Maltodextrin + H2O <=> Maltose (R11262, EC 3.2.1.133). Catalysed by cyclomaltodextrinase / maltogenic alpha-amylase / neopullulanase: GXM22_04350.
- Sucrose => D-Glucose + D-Fructose. Sucrose + H2O <=> D-Fructose + D-Glucose (R00801, EC 3.2.1.20, 3.2.1.26). Catalysed by alpha-glucosidase: GXM22_08100, GXM22_05840; beta-fructofuranosidase: GXM22_14685.
- D-Fructose => D-Fructose 6-phosphate. ATP + D-Fructose <=> ADP + D-Fructose 6-phosphate (R00760, EC 2.7.1.4). Catalysed by fructokinase: GXM22_12945, GXM22_14720.
- Sucrose 6-phosphate => D-Fructose + D-Glucose 6-phosphate. Sucrose 6-phosphate + H2O <=> D-Fructose + D-Glucose 6-phosphate (R03921, EC 3.2.1.26). Catalysed by beta-fructofuranosidase: GXM22_14685.
- Sucrose => D-Fructose + Amylose. Sucrose + Amylose <=> D-Fructose + Amylose (R01823, EC 2.4.1.4). Catalysed by amylosucrase: GXM22_14725.
- beta-D-Glucoside => D-Glucose. beta-D-Glucoside + H2O <=> D-Glucose + ROH (R03527, EC 3.2.1.21). Catalysed by beta-glucosidase: GXM22_06785, GXM22_00370.

Name of this pathway: Starch and sucrose metabolism - Faecalibacterium duncaniae JCM 31915
KEGG pathway fdu00500
Class: Metabolism > Carbohydrate metabolism

Modules complete in this genome
- Glycogen degradation, glycogen => glucose-6P (M00855)
- Glycogen biosynthesis, glucose-1P => glycogen/starch (M00854)
